Model Exported from COBRA Toolbox (emilpaulitz/PCM): MetaCyc:L-histidine biosynthesis
Organism: Arabidopsis thaliana
10 reactions and 37 genes.

1. 1-(5-phospho-D-ribosyl)-ATP:diphosphate phospho-alpha-D-ribosyl-transferase, EC 2.4.2.17
   Diphosphate, Pyrophosphate + 1-(5-Phospho-D-ribosyl)-ATP <-> Adenosine 5-triphosphate + 6 H+, proton + 5-Phosphoribosyl 1-pyrophosphate  (chloroplast)
   Genes: ATP-PRT2 or ATP-PRT1 or lcl_NC_003070.9_prot_NP_176105.1_8576 or lcl_NC_003070.9_prot_NP_563853.1_1841

2. L-histidinol:NAD+ oxidoreductase, EC 1.1.1.23
   Nicotinamide adenine dinucleotide + L-histidinol <-> Nicotinamide adenine dinucleotide - reduced + H+, proton + L-histidinal  (chloroplast)
   Genes: lcl_NC_003076.8_prot_NP_568981.2_10233 or lcl_NC_003076.8_prot_NP_851260.1_10234

3. 5-Amino-2-oxopentanoate:2-oxoglutarate aminotransferase, EC 2.6.1.9
   alpha-Ketoglutarate, 2-Oxoglutarate + H+, proton + L-Histidinol phosphate <-> Glutamate + 3-(Imidazol-4-yl)-2-oxopropyl phosphate  (chloroplast)
   Genes: HISN6B or HPA1 or lcl_NC_003070.9_prot_NP_001117584.1_10954 or lcl_NC_003070.9_prot_NP_001154467.1_10955 or lcl_NC_003070.9_prot_NP_001319364.1_10953 or lcl_NC_003070.9_prot_NP_001321653.1_10956 or lcl_NC_003070.9_prot_NP_001321654.1_10957 or lcl_NC_003070.9_prot_NP_177337.1_10952 or lcl_NC_003076.8_prot_NP_001031867.1_1717 or lcl_NC_003076.8_prot_NP_001078564.1_1719 or lcl_NC_003076.8_prot_NP_001318526.1_1718 or lcl_NC_003076.8_prot_NP_001330915.1_1723 or lcl_NC_003076.8_prot_NP_001330916.1_1722 or lcl_NC_003076.8_prot_NP_001330917.1_1720 or lcl_NC_003076.8_prot_NP_001330918.1_1721 or lcl_NC_003076.8_prot_NP_568226.1_1716

4. L-histidinal:NAD+ oxidoreductase, EC 1.1.1.23
   H2O, water + Nicotinamide adenine dinucleotide + L-histidinal -> Nicotinamide adenine dinucleotide - reduced + H+, proton + L-Histidine  (chloroplast)
   Genes: lcl_NC_003076.8_prot_NP_568981.2_10233 or lcl_NC_003076.8_prot_NP_851260.1_10234

5. L-histidinol-phosphate phosphohydrolase, EC 3.1.3.15
   H2O, water + L-Histidinol phosphate -> Orthophosphate + 2 H+, proton + L-histidinol  (chloroplast)
   Genes: lcl_NC_003075.7_prot_NP_001320164.1_7238 or lcl_NC_003075.7_prot_NP_195623.3_7237

6. D-erythro-1-(Imidazol-4-yl)glycerol 3-phosphate hydro-lyase, EC 4.2.1.19
   D-erythro-1-(Imidazol-4-yl)glycerol 3-phosphate -> H2O, water + 3-(Imidazol-4-yl)-2-oxopropyl phosphate  (chloroplast)
   Genes: IGPD or HISN5B or lcl_NC_003074.8_prot_NP_850624.1_4202 or lcl_NC_003074.8_prot_NP_850625.1_4201 or lcl_NC_003075.7_prot_NP_001078391.1_2368 or lcl_NC_003075.7_prot_NP_001190734.1_2366 or lcl_NC_003075.7_prot_NP_567448.1_2367

7. Phosphoribosyl-ATP pyrophosphohydrolase, EC 3.6.1.31
   H2O, water + 1-(5-Phospho-D-ribosyl)-ATP -> Diphosphate, Pyrophosphate + 3 H+, proton + Phosphoribosyl-AMP  (chloroplast)
   Genes: AT-IE or lcl_NC_003070.9_prot_NP_001322576.1_5768 or lcl_NC_003070.9_prot_NP_001322577.1_5769 or lcl_NC_003070.9_prot_NP_174469.1_5767

8. 1-(5-phospho-D-ribosyl)-AMP 1,6-hydrolase, EC 3.5.4.19
   H2O, water + Phosphoribosyl-AMP -> 5-(5-Phospho-D-ribosylaminoformimino)-1-(5-phosphoribosyl)-imidazole-4-carboxamide  (chloroplast)
   Genes: AT-IE or lcl_NC_003070.9_prot_NP_001322576.1_5768 or lcl_NC_003070.9_prot_NP_001322577.1_5769 or lcl_NC_003070.9_prot_NP_174469.1_5767

9. N-(5'-phospho-D-ribosylformimino)-5-amino-1- (5''-phospho-D-ribosyl)-4-imidazolecarboxamide ketol-isomerase;, EC 5.3.1.16
   5-(5-Phospho-D-ribosylaminoformimino)-1-(5-phosphoribosyl)-imidazole-4-carboxamide -> N-(5'-Phospho-D-1'-ribulosylformimino)-5-amino-1-(5''-phospho-D-ribosyl)-4-imidazolecarboxamide  (chloroplast)
   Genes: lcl_NC_003071.7_prot_NP_181165.1_5230

10. 5-[(5-phospho-1-deoxy-D-ribulos-1-ylamino)methylideneamino]-1-(5-phospho-beta-D-ribosyl)imidazole-4-carboxamide D-erythro-1-(imidazol-4-yl)glycerol 3-phosphate-lyase (L-glutamine-hydrolysing; 5-amino-1-(5-phospho-beta-D-ribosyl)imidazole-4-carboxamide-forming), EC 4.3.2.10
   Glutamine + N-(5'-Phospho-D-1'-ribulosylformimino)-5-amino-1-(5''-phospho-D-ribosyl)-4-imidazolecarboxamide -> Glutamate + 3 H+, proton + D-erythro-1-(Imidazol-4-yl)glycerol 3-phosphate + 5-amino-1-(5-phospho-D-ribosyl)imidazole-4-carboxamide  (chloroplast)
   Genes: lcl_NC_003075.7_prot_NP_194420.1_4860